Glycine, serine and threonine metabolism in Clostridium sp. CAG:710
Subsystem of 1262833.0 (lanl/friendlyNets), a genome-scale metabolic model of Clostridium sp. CAG:710. It holds 4 reactions and 1 gene.
The model file names no subsystems; reactions are grouped by the subsystem or pathway that their identifiers have in BiGG, VMH, KEGG or MetaCyc, so a group may be only a fragment of its pathway.

1. S-Adenosyl-L-methionine:glycine N-methyltransferase (rxn00270_c0), EC 2.1.1.156, 2.1.1.162, 2.1.1.20
   S-Adenosyl-homocysteine + H+ + Sarcosine → S-Adenosyl-L-methionine + Glycine  (cytosol)

2. 5,10-Methylenetetrahydrofolate:glycine hydroxymethyltransferase (rxn00692_c0), EC 2.1.2.1
   5-10-Methylenetetrahydrofolate + H2O + Glycine ⇌ Tetrahydrofolate + L-Serine  (cytosol)
   Genes: CCZ59991.1

3. Succinyl-CoA:glycine C-succinyl-transferase(decarboxylating) (rxn00599_c0), EC 2.3.1.37
   Glycine + H+ + Succinyl-CoA → CoA + CO2 + 5-Aminolevulinate  (cytosol)

4. L-threonine acetaldehyde-lyase (glycine-forming) (rxn00541_c0), EC 4.1.2.5
   Glycine + Acetaldehyde → L-Threonine  (cytosol)